One subsystem of Lactobacillus satsumensis DSM 16230 = JCM 12392 (Tjmoutinho/Lactobacillus), a genome-scale metabolic model of Liquorilactobacillus satsumensis DSM 16230 = JCM 12392: 3 reactions and 1 gene.
The model file names no subsystems; reactions are grouped by the subsystem or pathway that their identifiers have in BiGG, VMH, KEGG or MetaCyc, so a group may be only a fragment of its pathway.

reaction | equation | compartment | EC | gene rule | PMID
GTP 7,8-8,9-dihydrolase | H2O + GTP -> Formate + H+ + 7,8-Dihydroneopterin 3'-triphosphate | cytosol | 3.5.4.16 | 1423801_._4_._peg_._414 | -
1,4-dihydroxy-2-naphthoate octaprenyltransferase | 1-4-Dihydroxy-2-naphthoate + Farnesylfarnesylgeraniol -> CO2 + PPi + 2-Demethylmenaquinol 8 | cytosol | 2.5.1.74 | - | -
S-adenosylmethione:2-demthylmenaquinole methyltransferase (menaquinone 8) | S-Adenosyl-L-methionine + 2-Demethylmenaquinol 8 -> S-Adenosyl-homocysteine + H+ + Menaquinol 8 | cytosol | 2.1.1.163 | - | -

Subsystem: superpathway of chorismate metabolism